One subsystem of EcuniculiEcunIII-L (maureencarey/paradigm), a genome-scale metabolic model of an organism or community that the file does not name: 20 reactions and 22 genes.
The model file names no subsystems; reactions are grouped by the subsystem or pathway that their identifiers have in BiGG, VMH, KEGG or MetaCyc, so a group may be only a fragment of its pathway.

- L-Alanine + ATP + TRNA(Ala) => L-Alanyl-tRNA(Ala) + AMP + Diphosphate in the cytosol. Alanyl-tRNA synthetase (EC 6.1.1.7), encoded by M970_021460-t41_1-p1.
- L-Arginine + ATP + TRNA(Arg) => AMP + L-Arginyl-tRNA(Arg) + Diphosphate in the cytosol. Arginyl-tRNA synthetase (EC 6.1.1.19), encoded by M970_080530-t41_1-p1.
- L-Aspartate + ATP + TRNA(Asp) => AMP + L-Aspartyl-tRNA(Asp) + Diphosphate in the cytosol. Aspartyl-tRNA synthetase (EC 6.1.1.23, 6.1.1.12), encoded by M970_060720-t41_1-p1.
- ATP + L-Lysine + TRNA(Lys) => AMP + L-Lysine-tRNA (Lys) + Diphosphate in the cytosol. Lysyl-tRNA synthetase (EC 6.1.1.6), encoded by M970_040510-t41_1-p1 or M970_060720-t41_1-p1.
- ATP + TRNA(Val) + L-Valine => AMP + Diphosphate + L-Valyl-tRNA(Val) in the cytosol. Valyl-tRNA synthetase (EC 6.1.1.9), encoded by M970_041090-t41_1-p1.
- ATP + L-Phenylalanine + TRNA(Phe) => AMP + L-Phenylalanyl-tRNA(Phe) + Diphosphate in the cytosol. Phenylalanyl-tRNA synthetase (EC 6.1.1.20), encoded by (M970_040830-t41_1-p1 and M970_071640-t41_1-p1) or M970_040830-t41_1-p1 or M970_071640-t41_1-p1.
- ATP + L-Cysteine + TRNA(Cys) => AMP + L-Cysteinyl-tRNA(Cys) + Diphosphate in the cytosol. Cysteinyl-tRNA synthetase (EC 6.1.1.15, 6.1.1.16), encoded by M970_080460-t41_1-p1.
- ATP + L-Leucine + TRNA(Leu) => AMP + L-Leucyl-tRNA(Leu) + Diphosphate in the cytosol. Leucyl-tRNA synthetase (EC 6.1.1.4), encoded by M970_060220-t41_1-p1.
- ATP + L-Methionine + TRNA(Met) => AMP + L-Methionyl-tRNA (Met) + Diphosphate in the cytosol. Methionyl-tRNA synthetase (EC 6.1.1.10), encoded by M970_041500-t41_1-p1 or M970_110880-t41_1-p1.
- ATP + L-Threonine + TRNA(Thr) => AMP + Diphosphate + L-Threonyl-tRNA(Thr) in the cytosol. Threonyl-tRNA synthetase (EC 6.1.1.3), encoded by M970_021320-t41_1-p1 or M970_071550-t41_1-p1.
- ATP + TRNA(Trp) + L-Tryptophan => AMP + Diphosphate + L-Tryptophanyl-tRNA(Trp) in the cytosol. Tryptophanyl-tRNA synthetase (EC 6.1.1.2), encoded by M970_110510-t41_1-p1.
- L-Asparagine + ATP + TRNA Asn C10H17O10PR2 => AMP + L-Asparaginyl-tRNA(Asn) + Diphosphate in the cytosol. Asparaginyl-tRNA synthetase (EC 6.1.1.22), encoded by M970_091680-t41_1-p1.
- ATP + L-Glutamine + TRNA(Gln) => AMP + L-Glutaminyl-tRNA(Gln) + Diphosphate in the cytosol. Glutaminyl-tRNA synthetase (EC 6.1.1.18), encoded by M970_021170-t41_1-p1 or M970_101390-t41_1-p1.
- ATP + Glycine + TRNA(Gly) => AMP + Glycyl-tRNA(Gly) + Diphosphate in the cytosol. Glycyl-tRNA synthetase (EC 6.1.1.14), encoded by M970_101740-t41_1-p1.
- ATP + L-Histidine + TRNA(His) => AMP + L-Histidyl-tRNA(His) + Diphosphate in the cytosol. Histidyl-tRNA synthetase (EC 6.1.1.21), encoded by M970_060570-t41_1-p1.
- ATP + L-Isoleucine + TRNA(Ile) => AMP + L-Isoleucyl-tRNA(Ile) + Diphosphate in the cytosol. Isoleucyl-tRNA synthetase (EC 6.1.1.5), encoded by M970_111090-t41_1-p1.
- ATP + L-Proline + TRNA(Pro) => AMP + Diphosphate + L-Prolyl-tRNA(Pro) in the cytosol. Prolyl-tRNA synthetase (EC 6.1.1.15), encoded by M970_021320-t41_1-p1.
- ATP + L-Serine + TRNA(Ser) => AMP + Diphosphate + L-Seryl-tRNA(Ser) in the cytosol. Seryl-tRNA synthetase (EC 6.1.1.11), encoded by M970_040680-t41_1-p1.
- ATP + TRNA(Tyr) + L-Tyrosine => AMP + Diphosphate + L-Tyrosyl-tRNA(Tyr) in the cytosol. Tyrosyl-tRNA synthetase (EC 6.1.1.1), encoded by M970_051120-t41_1-p1.
- ATP + L-Serine + TRNA(SeCys) => AMP + Diphosphate + L-Seryl-tRNA(Sec) in the cytosol. Seryl-tRNA synthetase (selenocystein) (EC 6.1.1.11), no gene assigned.

Subsystem: tRNA charging